KBase model GCF_000455605.1: Glycine, serine and threonine metabolism
Organism: Flavobacterium indicum GPTSA100-9 = DSM 17447
17 reactions and 20 genes.
The model file names no subsystems; reactions are grouped by the subsystem or pathway that their identifiers have in BiGG, VMH, KEGG or MetaCyc, so a group may be only a fragment of its pathway.

1. ATP:L-aspartate 4-phosphotransferase (rxn00337_c0), EC 2.7.2.4
   ATP + L-Aspartate ⇌ ADP + 4-Phospho-L-aspartate  (cytosol)
   Genes: KQS_RS02415 and KQS_RS02420 and KQS_RS12055
   KEGG R00480

2. L-Aspartate-4-semialdehyde:NADP+ oxidoreductase (phosphorylating) (rxn01643_c0), EC 1.2.1.11
   NADPH + H+ + 4-Phospho-L-aspartate → NADP + Phosphate + L-Aspartate4-semialdehyde  (cytosol)
   Genes: KQS_RS12345
   KEGG R02291

3. L-Homoserine:NAD+ oxidoreductase (rxn01301_c0), EC 1.1.1.3
   NAD + L-Homoserine ⇌ NADH + H+ + L-Aspartate4-semialdehyde  (cytosol)
   Genes: KQS_RS02415 and KQS_RS02420
   KEGG R01773

4. L-Homoserine:NADP+ oxidoreductase (rxn01302_c0), EC 1.1.1.3
   NADP + L-Homoserine ⇌ NADPH + H+ + L-Aspartate4-semialdehyde  (cytosol)
   Genes: KQS_RS02415 and KQS_RS02420
   KEGG R01775

5. O-phospho-L-serine phosphohydrolase (rxn00420_c0), EC 3.1.3.3
   H2O + phosphoserine → Phosphate + L-Serine  (cytosol)
   Genes: KQS_RS07070
   KEGG R00582

6. L-serine ammonia-lyase (rxn00165_c0), EC 4.2.1.13, 4.3.1.17, 4.3.1.19
   L-Serine → NH3 + Pyruvate  (cytosol)
   Genes: KQS_RS08520
   KEGG R00220

7. 5,10-Methylenetetrahydrofolate:glycine hydroxymethyltransferase (rxn00692_c0), EC 2.1.2.1
   H2O + Glycine + 5-10-Methylenetetrahydrofolate ⇌ L-Serine + Tetrahydrofolate  (cytosol)
   Genes: KQS_RS05615
   KEGG R00945

8. L-serine hydro-lyase [adding 1-C-(indol-3-yl)glycerol 3-phosphate; L-tryptophan and glyceraldehyde-3-phosphate-forming] (rxn01964_c0), EC 4.2.1.20
   L-Serine + Indoleglycerol phosphate → H2O + L-Tryptophan + Glyceraldehyde3-phosphate  (cytosol)
   Genes: KQS_RS07200 and KQS_RS07195
   KEGG R02722

9. S-aminomethyldihydrolipoylprotein:(6S)-tetrahydrofolate aminomethyltransferase (ammonia-forming) (rxn06600_c0), EC 2.1.2.10
   Tetrahydrofolate + S-Aminomethyldihydrolipoylprotein → NH3 + 5-10-Methylenetetrahydrofolate + Dihydrolipolprotein  (cytosol)
   Genes: KQS_RS01775 and KQS_RS04075
   KEGG R04125

10. dihydrolipoylprotein:NAD+ oxidoreductase (rxn06493_c0), EC 1.8.1.4
   NAD + Dihydrolipolprotein ⇌ NADH + H+ + Lipoylprotein  (cytosol)
   Genes: KQS_RS07330 or (KQS_RS01775 and KQS_RS02615) or KQS_RS01775
   KEGG R03815

11. glycine:lipoylprotein oxidoreductase (decarboxylating and acceptor-aminomethylating) (rxn06377_c0), EC 1.4.4.2
   Glycine + H+ + Lipoylprotein → CO2 + S-Aminomethyldihydrolipoylprotein  (cytosol)
   Genes: KQS_RS02615
   KEGG R03425

12. 3-Phospho-D-glycerate:NAD+ 2-oxidoreductase (rxn01101_c0), EC 1.1.1.95
   NAD + 3-Phosphoglycerate ⇌ NADH + H+ + 3-Phosphonooxypyruvate  (cytosol)
   Genes: KQS_RS12605 and KQS_RS09085
   KEGG R01513

13. 3-Phosphoserine:2-oxoglutarate aminotransferase (rxn02914_c0), EC 2.6.1.52
   2-Oxoglutarate + phosphoserine ⇌ L-Glutamate + 3-Phosphonooxypyruvate  (cytosol)
   Genes: KQS_RS09080
   KEGG R04173

14. L-cystathionine cysteine-lyase (deaminating; 2-oxobutanoate-forming) (rxn00742_c0), EC 4.4.1.1
   H2O + Cystathionine → NH3 + L-Cysteine + 2-Oxobutyrate  (cytosol)
   Genes: KQS_RS00460
   KEGG R01001

15. Acetyl-CoA:glycine C-acetyltransferase (rxn00274_c0), EC 2.3.1.29
   Acetyl-CoA + Glycine ⇌ CoA + L-2-Amino-acetoacetate  (cytosol)
   Genes: KQS_RS03770 and KQS_RS13370
   KEGG R00371

16. L-Threonine:NAD+ oxidoreductase (rxn01068_c0), EC 1.1.1.103
   NADH + H+ + L-2-Amino-acetoacetate → NAD + L-Threonine  (cytosol)
   KEGG R01465

17. L-threonine ammonia-lyase (2-oxobutanoate-forming) (rxn00737_c0), EC 4.3.1.19
   L-Threonine → NH3 + 2-Oxobutyrate  (cytosol)
   Genes: KQS_RS05790
   KEGG R00996